Lreu_lpuph (Lactobacillus_reuteri_MM41A_GEM): Folate Metabolism
Organism: Limosilactobacillus reuteri
11 reactions and 15 genes.
The model file names no subsystems; reactions are grouped by the subsystem or pathway that their identifiers have in BiGG, VMH, KEGG or MetaCyc, so a group may be only a fragment of its pathway.

1. dihydrofolate reductase (DHFOR2)
   7,8-Dihydrofolate + NADP+ ⇌ Folate + H+ + NADPH  (cytosol)
   Genes: ECQ_RS0108805

2. Formate-tetrahydrofolate ligase (FTHFLi), EC 6.3.4.3
   ATP + Formate + 5,6,7,8-Tetrahydrofolate → 10-Formyltetrahydrofolate + ADP + Phosphate  (cytosol)
   Genes: ECQ_RS0108285
   Rhea 20221, 20222; KEGG R00943; MetaNetX MNXR99672

3. Methenyltetrahydrofolate cyclohydrolase (MTHFC), EC 3.5.4.9
   H2O + 5,10-Methenyltetrahydrofolate ⇌ 10-Formyltetrahydrofolate + H+  (cytosol)
   Genes: ECQ_RS0108580
   Rhea 23700, 23701; KEGG R01655; MetaNetX MNXR101748

4. Glycine Cleavage System (GLYCL), EC 1.4.4.2, 1.8.1.4, 2.1.2.10
   Glycine + NAD+ + 5,6,7,8-Tetrahydrofolate → CO2 + 5,10-Methylenetetrahydrofolate + NADH + Ammonium  (cytosol)
   Genes: ECQ_RS0108980 and b2904_missing and b2903_missing and b2905_missing
   Rhea 27758, 27759; KEGG R01221; MetaNetX MNXR100330

5. Methylenetetrahydrofolate dehydrogenase (NADP) (MTHFD), EC 1.5.1.5
   5,10-Methylenetetrahydrofolate + NADP+ ⇌ 5,10-Methenyltetrahydrofolate + NADPH  (cytosol)
   Genes: ECQ_RS0108580
   Rhea 22812, 22813; KEGG R01220; MetaNetX MNXR101749

6. Tetrahydrofolate aminomethyltransferase (THFAT), EC 2.1.2.10
   H2O + 5,10-Methenyltetrahydrofolate → 5-Formyltetrahydrofolate + H+  (cytosol)
   Genes: ECQ_RS0108120
   Rhea 34767, 34768; KEGG R02300; MetaNetX MNXR99614

7. 5 formyltetrahydrofolate cyclo ligase (FTHFCL), EC 6.3.3.2
   5-Formyltetrahydrofolate + ATP → ADP + 5,10-Methenyltetrahydrofolate + Phosphate  (cytosol)
   Genes: ECQ_RS0102200 or ECQ_RS0108490

8. 2-amino-4-hydroxy-6-hydroxymethyldihydropteridine diphosphokinase (HPPK)
   2 Amino 4 hydroxy 6 hydroxymethyl 7 8 dihydropteridine + ATP → 2 Amino 4 hydroxy 6 hydroxymethyl 7 8 dihydropteridine diphosphate + AMP + H+  (cytosol)
   Genes: ECQ_RS0101090 or ECQ_RS0101085
   MetaNetX MNXR100693

9. Dihydropteroate synthase (FOLD3), EC 2.5.1.15
   2 Amino 4 hydroxy 6 hydroxymethyl 7 8 dihydropteridine diphosphate + 4-Aminobenzoate → Dihydropteroate + Diphosphate  (cytosol)
   Genes: ECQ_RS0101105
   Rhea 19949, 19950; KEGG R03067; MetaNetX MNXR97439

10. TetrahydrofolateL glutamate gamma ligase  ADP forming (THFGLUS), EC 6.3.2.17
   ATP + L-Glutamate + 5,6,7,8-Tetrahydrofolate ⇌ ADP + H+ + Phosphate + Tetrahydrofolyl Glu 2  (cytosol)
   Genes: ECQ_RS0101095 or ECQ_RS0101525
   MetaNetX MNXR104808

11. Unk 49 (unkFol)
   2-Amino-4-hydroxy-6-(erythro-1,2,3-trihydroxypropyl)dihydropteridine triphosphate [cytosol] + 2 H2O [cytosol] → Dihydroneopterin [default] + H+ [cytosol] + Phosphate [cytosol] + Diphosphate [cytosol]

Genes: ECQ_RS0108805, ECQ_RS0101105, ECQ_RS0102200, ECQ_RS0108490, ECQ_RS0108285, ECQ_RS0108980, b2904_missing, b2903_missing, b2905_missing, ECQ_RS0101090, ECQ_RS0101085, ECQ_RS0108580, ECQ_RS0108120, ECQ_RS0101095, ECQ_RS0101525